Oxidative phosphorylation - Mesomycoplasma hyorhinis GDL-1
KEGG pathway mhh00190
Organism: Mesomycoplasma hyorhinis GDL-1 (Prokaryotes > Bacteria > Mycoplasmatota > Mesomycoplasma)
The steps and any description are KEGG's general ones. This genome's genes are matched to them by orthology.
Class: Metabolism > Energy metabolism

Genes:
atpA-1 (MYM_0367): ATP synthase F1, alpha subunit-1 [K02111; EC 7.1.2.2, 7.2.2.1]
atpA-2 (MYM_0710): ATP synthase F1 subunit alpha-2 [K02111; EC 7.1.2.2, 7.2.2.1]
atpD-1 (MYM_0365): ATP synthase F1, beta subunit-1 [K02112; EC 7.1.2.2, 7.2.2.1]
atpD-2 (MYM_0709): ATP synthase F1, beta subunit-2 [K02112; EC 7.1.2.2, 7.2.2.1]
atpG (MYM_0366): ATP synthase F1, gamma subunit [K02115]
atpH (MYM_0368): ATP synthase F1, delta subunit [K02113]
atpC (MYM_0364): ATP synthase F1, epsilon subunit [K02114]
atpB (MYM_0371): ATP synthase F0, A subunit [K02108]
atpF (MYM_0369): ATP synthase F0, B subunit [K02109]
atpE (MYM_0370): ATP synthase F0, C subunit [K02110]
ppa (MYM_0701): inorganic pyrophosphatase [K01507; EC 3.6.1.1]

Modules complete in this genome:
F-type ATPase, prokaryotes and chloroplasts (M00157)
